AGORA2 Staphylococcus aureus M0531: Pyrimidine synthesis
Organism: Staphylococcus aureus M0531
23 reactions and 14 genes.

- 2 ATP + L-glutamine + H2O + Bicarbonate => 2 ADP + Carbamoyl phosphate + L-glutamate + 2 H+ + phosphate in the cytosol. Carbamoyl-Phosphate Synthase (Glutamine-Hydrolysing) (EC 6.3.5.5), encoded by 1158683.3.613_4.peg or 1158683.3.614_1.peg.
- L-aspartate + Carbamoyl phosphate => N-Carbamoyl-L-aspartate + H+ + phosphate in the cytosol. aspartate carbamoyltransferase (EC 2.1.3.2), encoded by 1158683.3.611_5.peg.
- (S)-dihydroorotate + H2O <=> N-Carbamoyl-L-aspartate + H+ in the cytosol. Dihydroorotase (EC 3.5.2.3), encoded by 1158683.3.612_6.peg.
- ATP + L-glutamine + H2O + UTP => ADP + CTP + L-glutamate + 2 H+ + phosphate in the cytosol. CTP Synthase (Glutamine) (EC 6.3.4.2), encoded by 1158683.3.1587_19.peg.
- (S)-dihydroorotate + Ubiquinone-8 => Orotate + Ubiquinol-8 in the cytosol. dihydoorotic acid dehydrogenase (quinone8) (EC 1.3.5.2), encoded by 1158683.3.2055_7.peg.
- Orotate + 5-Phospho-alpha-D-ribose 1-diphosphate => Orotidine 5-phosphate + Diphosphate in the cytosol. Orotidine-5-phosphate pyrophosphate phosphoribosyltransferase (EC 2.4.2.10), encoded by 1158683.3.616_13.peg.
- H+ + Orotidine 5-phosphate => CO2 + UMP in the cytosol. Orotidine-5-Phosphate Decarboxylase (EC 4.1.1.23), encoded by 1158683.3.615_14.peg.
- (S)-dihydroorotate + Menaquinone 8 => Menaquinol 8 + Orotate in the cytosol. dihydroorotic acid (menaquinone-8) (EC 1.3.5.2), encoded by 1158683.3.2055_7.peg.
- ATP + Uridine => ADP + H+ + UMP in the cytosol. Uridine Kinase (ATP:Uridine) (EC 2.7.1.213, 2.7.1.48), encoded by U1O_RS09485.
- Cytidine + dCTP => CMP + dCDP + H+ in the cytosol. cytidine kinase (dCTP:Cytidine) (EC 2.7.1.48), encoded by U1O_RS09485.
- Cytidine + dUTP => CMP + dUDP + H+ in the cytosol. cytidine kinase (dUTP:Cytidine) (EC 2.7.1.48), encoded by U1O_RS09485.
- Cytidine + dATP => CMP + dADP + H+ in the cytosol. cytidine kinase (dATP:Cytidine) (EC 2.7.1.48), encoded by U1O_RS09485.
- Cytidine + dGTP => CMP + dGDP + H+ in the cytosol. cytidine kinase (dGTP:Cytidine) (EC 2.7.1.48), encoded by U1O_RS09485.
- Cytidine + dTTP => CMP + dTDP + H+ in the cytosol. cytidine kinase (dTTP:Cytidine) (EC 2.7.1.48), encoded by U1O_RS09485.
- GTP + Uridine => GDP + H+ + UMP in the cytosol. uridine kinase (GTP:Uridine) (EC 2.7.1.48), encoded by U1O_RS09485.
- ITP(3-) + Uridine => H+ + IDP(3-) + UMP in the cytosol. uridine kinase (ITP:Uridine) (EC 2.7.1.48), encoded by U1O_RS09485.
- Uridine + UTP => H+ + UDP + UMP in the cytosol. uridine kinase (UTP:Uridine) (EC 2.7.1.48), encoded by U1O_RS09485.
- dCTP + Uridine => dCDP + H+ + UMP in the cytosol. uridine kinase (dCTP:Uridine) (EC 2.7.1.48), encoded by U1O_RS09485.
- dUTP + Uridine => dUDP + H+ + UMP in the cytosol. uridine kinase (dUTP:Uridine) (EC 2.7.1.48), encoded by U1O_RS09485.
- dATP + Uridine => dADP + H+ + UMP in the cytosol. uridine kinase (dATP:Uridine) (EC 2.7.1.48), encoded by U1O_RS09485.
- dGTP + Uridine => dGDP + H+ + UMP in the cytosol. uridine kinase (dGTP:Uridine) (EC 2.7.1.48), encoded by U1O_RS09485.
- dTTP + Uridine => dTDP + H+ + UMP in the cytosol. uridine kinase (dTTP:Uridine) (EC 2.7.1.48), encoded by U1O_RS09485.
- alpha-D-Ribose 5-phosphate + uracil <=> H2O + Pseudouridine 5-phosphate in the cytosol. yUMP synthetase (EC 4.2.1.70), encoded by (U1O_RS07485 and U1O_RS12545) or (U1O_RS07120 and unknown gene and U1O_RS08920 and U1O_RS10140 and unknown genes.

Genes: 1158683.3.611_5.peg, 1158683.3.613_4.peg, 1158683.3.614_1.peg, 1158683.3.1587_19.peg, 1158683.3.2055_7.peg, 1158683.3.612_6.peg, 1158683.3.615_14.peg, 1158683.3.616_13.peg, U1O_RS09485, U1O_RS07485, U1O_RS12545, U1O_RS07120, U1O_RS08920, U1O_RS10140